Cardiolipin Biosynthesis CL(a-13:0/i-16:0/i-15:0/a-21:0)[rac] (PW601125)

Organism: Bos taurus
Category: Metabolic
Propagated by homology from PW455916

Summary:
Cardiolipin (CL) is an important component of the inner mitochondrial membrane where it constitutes about 20% of the total lipid composition. It is essential for the optimal function of numerous enzymes that are involved in mitochondrial energy metabolism (Wikipedia). Cardiolipin biosynthesis occurs mainly in the mitochondria, but there also exists an alternative synthesis route for CDP-diacylglycerol that takes place in the endoplasmic reticulum. This second route may supplement this pathway. All membrane-localized enzymes are coloured dark green in the image. First, dihydroxyacetone phosphate (or glycerone phosphate) from glycolysis is used by the cytosolic enzyme glycerol-3-phosphate dehydrogenase [NAD(+)] to synthesize sn-glycerol 3-phosphate. Second, the mitochondrial outer membrane enzyme glycerol-3-phosphate acyltransferase esterifies an acyl-group to the sn-1 position of sn-glycerol 3-phosphate to form 1-acyl-sn-glycerol 3-phosphate (lysophosphatidic acid or LPA). Third, the enzyme 1-acyl-sn-glycerol-3-phosphate acyltransferase converts LPA into phosphatidic acid (PA or 1,2-diacyl-sn-glycerol 3-phosphate) by esterifying an acyl-group to the sn-2 position of the glycerol backbone. PA is then transferred to the inner mitochondrial membrane to continue cardiolipin synthesis. Fourth, magnesium-dependent phosphatidate cytidylyltransferase catalyzes the conversion of PA into CDP-diacylglycerol. Fifth, CDP-diacylglycerol--glycerol-3-phosphate 3-phosphatidyltransferase synthesizes phosphatidylglycerophosphate (PGP). Sixth, phosphatidylglycerophosphatase and protein-tyrosine phosphatase dephosphorylates PGP to form phosphatidylglycerol (PG). Last, cardiolipin synthase catalyzes the synthesis of cardiolipin by transferring a phosphatidyl group from a second CDP-diacylglycerol to PG. It requires a divalent metal cation cofactor.

Proteins:
Glycerol-3-phosphate dehydrogenase [NAD(+)], cytoplasmic (GPD1, Q5EA88); Glycerol-3-phosphate dehydrogenase [NAD(+)], cytoplasmic (GPD1, Q2HJE6); Phosphatidate cytidylyltransferase 2 (CDS2, A0JNC1); CDP-diacylglycerol--glycerol-3-phosphate 3-phosphatidyltransferase, mitochondrial (PGS1, Q2KJ28); Glycerol-3-phosphate acyltransferase; 1-Acyl-sn-glycerol-3-phosphate acyltransferase epsilon; Phosphatidylglycerophosphatase and protein-tyrosine phosphatase 1; Cardiolipin synthase

Genes in the diagram:
GPAM, AGPAT4, PTPMT1, CRLS1

Metabolites:
Anteisotridecanoyl-CoA; CDP-DG(a-13:0/i-16:0); CDP-DG(i-15:0/a-21:0); Coenzyme A; Cytidine monophosphate; Cytidine triphosphate; Dihydroxyacetone phosphate; Glycerol 3-phosphate; Hydrogen Ion; Isohexadecanoyl-CoA; LysoPA(a-13:0/0:0); NAD; NADH; PA(a-13:0/i-16:0); PG(16:0/16:0); PGP(a-13:0/i-16:0); Phosphate; Pyrophosphate; Water

Reactions among these elements:
1. Dihydroxyacetone phosphate + NADH => Glycerol 3-phosphate + NAD; enzyme: Glycerol-3-phosphate dehydrogenase [NAD(+)], cytoplasmic (GPD1)
2. Anteisotridecanoyl-CoA + Glycerol 3-phosphate => Coenzyme A + LysoPA(a-13:0/0:0); enzyme: Glycerol-3-phosphate acyltransferase
3. LysoPA(a-13:0/0:0) + Isohexadecanoyl-CoA => PA(a-13:0/i-16:0) + Coenzyme A; enzyme: 1-Acyl-sn-glycerol-3-phosphate acyltransferase epsilon
4. Cytidine triphosphate + PA(a-13:0/i-16:0) => Pyrophosphate + CDP-DG(a-13:0/i-16:0); enzyme: Phosphatidate cytidylyltransferase 2
5. CDP-DG(a-13:0/i-16:0) + Glycerol 3-phosphate => PGP(a-13:0/i-16:0) + Cytidine monophosphate; enzyme: CDP-diacylglycerol--glycerol-3-phosphate 3-phosphatidyltransferase, mitochondrial